Cardiolipin Biosynthesis CL(15:0/i-17:0/i-20:0/a-25:0) (SMP0223304)

Organism: Homo sapiens
Category: Metabolite Pathway / Metabolic

Reactions among these elements
1. Dihydroxyacetone phosphate + NADH => Glycerol 3-phosphate + NAD; enzyme: Glycerol-3-phosphate dehydrogenase [NAD(+)], cytoplasmic (GPD1)
2. CDP-DG(15:0/15:0) + Glycerol 3-phosphate => PGP(15:0/15:0) + Cytidine monophosphate; enzyme: CDP-diacylglycerol--glycerol-3-phosphate 3-phosphatidyltransferase, mitochondrial

Proteins
Glycerol-3-phosphate dehydrogenase [NAD(+)], cytoplasmic (GPD1, P21695); 1-Acyl-sn-glycerol-3-phosphate acyltransferase epsilon (AGPAT5, Q9NUQ2); Phosphatidate cytidylyltransferase 2 (CDS2, O95674); CDP-diacylglycerol--glycerol-3-phosphate 3-phosphatidyltransferase, mitochondrial (PGS1, Q32NB8); Phosphatidylglycerophosphatase and protein-tyrosine phosphatase 1 (PTPMT1, Q8WUK0); Cardiolipin synthase (CRLS1, Q9UJA2); Glycerol-3-phosphate acyltransferase

Genes in the diagram
GPAM

Metabolites
CDP-DG(15:0/15:0); Coenzyme A; Cytidine monophosphate; Cytidine triphosphate; Dihydroxyacetone phosphate; Glycerol 3-phosphate; Hydrogen Ion; LysoPA(15:0/0:0); NAD; NADH; Oleoyl-CoA; PA(15:0/15:0); PG(16:0/16:0); PGP(15:0/15:0); Phosphate; Pyrophosphate; Tetradecanoyl-CoA ; Water

Summary
Cardiolipin (CL) is an important component of the inner mitochondrial membrane where it constitutes about 20% of the total lipid composition. It is essential for the optimal function of numerous enzymes that are involved in mitochondrial energy metabolism (Wikipedia). Cardiolipin biosynthesis occurs mainly in the mitochondria, but there also exists an alternative synthesis route for CDP-diacylglycerol that takes place in the endoplasmic reticulum. This second route may supplement this pathway. All membrane-localized enzymes are coloured dark green in the image. First, dihydroxyacetone phosphate (or glycerone phosphate) from glycolysis is used by the cytosolic enzyme glycerol-3-phosphate dehydrogenase [NAD(+)] to synthesize sn-glycerol 3-phosphate. Second, the mitochondrial outer membrane enzyme glycerol-3-phosphate acyltransferase esterifies an acyl-group to the sn-1 position of sn-glycerol 3-phosphate to form 1-acyl-sn-glycerol 3-phosphate (lysophosphatidic acid or LPA). Third, the enzyme 1-acyl-sn-glycerol-3-phosphate acyltransferase converts LPA into phosphatidic acid (PA or 1,2-diacyl-sn-glycerol 3-phosphate) by esterifying an acyl-group to the sn-2 position of the glycerol backbone. PA is then transferred to the inner mitochondrial membrane to continue cardiolipin synthesis. Fourth, magnesium-dependent phosphatidate cytidylyltransferase catalyzes the conversion of PA into CDP-diacylglycerol. Fifth, CDP-diacylglycerol--glycerol-3-phosphate 3-phosphatidyltransferase synthesizes phosphatidylglycerophosphate (PGP). Sixth, phosphatidylglycerophosphatase and protein-tyrosine phosphatase dephosphorylates PGP to form phosphatidylglycerol (PG). Last, cardiolipin synthase catalyzes the synthesis of cardiolipin by transferring a phosphatidyl group from a second CDP-diacylglycerol to PG. It requires a divalent metal cation cofactor.

References
PMID 16678169, PMID 21173190, PMID 22409430, PMID 18238778, PMID 16460752, PMID 24549054, PMID 7772607, PMID 14702039, PMID 17974005